One subsystem of KBase model GCF_000974425.1, a genome-scale metabolic model of Spirosoma radiotolerans: 13 reactions and 16 genes.
The model file names no subsystems; reactions are grouped by the subsystem or pathway that their identifiers have in BiGG, VMH, KEGG or MetaCyc, so a group may be only a fragment of its pathway.

- NADPH + H+ + Ubiquinone-8 => NADP + Ubiquinol-8 in the cytosol. quinone reductase (EC 1.6.5.2, 1.6.99.6), encoded by SD10_RS00615.
- 2 H+ [cytosol] + H2 [cytosol] + Ubiquinone-8 [cytosol] => 2 H+ [extracellular space] + Ubiquinol-8 [cytosol]. hydrogenase (ubiquinone-8: 2 protons) (EC 1.18.99.1), encoded by SD10_RS01325.
- FADH2 + Ubiquinone-8 => FAD + H+ + Ubiquinol-8 in the cytosol. succinate dehyrdogenase, encoded by SD10_RS07665 and SD10_RS00280 and SD10_RS00285.
- NADH + H+ + 2-Demethylmenaquinone 8 => NAD + 2-Demethylmenaquinol 8 in the cytosol. quinone reductase (EC 1.6.5.2, 1.6.5.3), encoded by SD10_RS19465 and SD10_RS25495.
- NADH [cytosol] + 3.8 H+ [cytosol] + 2-Demethylmenaquinone 8 [cytosol] <=> NAD [cytosol] + 2.8 H+ [extracellular space] + 2-Demethylmenaquinol 8 [cytosol]. NADH dehydrogenase (demethylmenaquinone-8 & 2.8 protons) (EC 1.6.5.3), encoded by SD10_RS00615.
- H2O [cytosol] + D-Glucose [cytosol] + Ubiquinone-8 [extracellular space] => H+ [cytosol] + GLCN [cytosol] + Ubiquinol-8 [extracellular space]. Glucose dehydrogenase (ubiquinone-8 as acceptor), encoded by SD10_RS16130 and SD10_RS04315 and SD10_RS02945 and SD10_RS09620 and SD10_RS20975.
- NADPH + H+ + 2-Demethylmenaquinone 8 => NADP + 2-Demethylmenaquinol 8 in the cytosol. quinone reductase (EC 1.6.5.2, 1.6.99.6), encoded by SD10_RS00615.
- 2 H+ [cytosol] + Nitrate [cytosol] + Ubiquinol-8 [cytosol] => H2O [cytosol] + 2 H+ [extracellular space] + Nitrite [cytosol] + Ubiquinone-8 [cytosol]. Nitrate reductase (Ubiquinol-8) (EC 1.7.99.4), encoded by SD10_RS10430.
- 2 H+ [cytosol] + Nitrate [cytosol] + Menaquinol 8 [cytosol] <=> H2O [cytosol] + 2 H+ [extracellular space] + Nitrite [cytosol] + Menaquinone 8 [cytosol]. Nitrate reductase (Menaquinol-8), encoded by SD10_RS27765 or SD10_RS10430.
- NADH + H+ + Menaquinone 8 => NAD + Menaquinol 8 in the cytosol. NADH dehydrogenase (menaquinone-8 & 0 protons) (EC 1.6.5.3), encoded by SD10_RS19465 and SD10_RS25495.
- 0.5 O2 [cytosol] + 2 H+ [cytosol] + Menaquinol 8 [cytosol] => H2O [cytosol] + 2 H+ [extracellular space] + Menaquinone 8 [cytosol]. cytochrome oxidase bd (menaquinol-8: 2 protons), encoded by SD10_RS01325 or SD10_RS01330 or SD10_RS00275.
- NADH [cytosol] + 3 H+ [cytosol] + Menaquinone 8 [cytosol] => NAD [cytosol] + 2 H+ [extracellular space] + Menaquinol 8 [cytosol]. NADH dehydrogenase (menaquinone-8 & 2 protons) (EC 1.6.5.3), encoded by SD10_RS00615.
- NADPH + H+ + Menaquinone 8 => NADP + Menaquinol 8 in the cytosol. NADPH Quinone Reductase (Menaquinone-8) (EC 1.6.99.6), encoded by SD10_RS00615.

Genes: SD10_RS00615, SD10_RS01325, SD10_RS07665, SD10_RS00280, SD10_RS00285, SD10_RS19465, SD10_RS25495, SD10_RS16130, SD10_RS04315, SD10_RS02945, SD10_RS09620, SD10_RS20975, SD10_RS27765, SD10_RS10430, SD10_RS01330, SD10_RS00275

Subsystem: Oxidative Phosphorylation